Methionine Metabolism in an organism or community that the file does not name
Subsystem of ModelinRefCondition_pgp160_c (bgoli/cbmpy-dev), a genome-scale metabolic model of an organism or community that the file does not name. It holds 5 reactions.
The model file names no subsystems; reactions are grouped by the subsystem or pathway that their identifiers have in BiGG, VMH, KEGG or MetaCyc, so a group may be only a fragment of its pathway.

1. homoserine O-trans-acetylase, EC 2.3.1.31
   Acetyl-CoA + L-Homoserine => CoA + O Acetyl L homoserine  (cytosol)

2. adenosylhomocysteinase, EC 3.3.1.1
   H2O + S-Adenosyl-L-homocysteine => Adenosine + L-Homocysteine  (cytosol)

3. methionine synthase irreversible, EC 2.1.1.13
   L-Homocysteine + 5-Methyltetrahydrofolate => H+ + 5,6,7,8-Tetrahydrofolate + L-Methionine  (cytosol)

4. methionine adenosyltransferase, EC 2.5.1.6
   ATP + H2O + L-Methionine => Diphosphate + Phosphate + S-Adenosyl-L-methionine  (cytosol)

5. cystathionine b-lyase, EC 4.4.1.8
   H2O + L-Cystathionine => Pyruvate + L-Homocysteine + Ammonium  (cytosol)